A KEGG organism pathway
Organism: Bacillus velezensis NAU-B3 (Prokaryotes > Bacteria > Bacilli > Bacillus)
Genes are placed on KEGG's reference pathway by orthology. The organism may not use every step.

[Genes]
secY (BAPNAU_0135): Preprotein translocase subunit secY [K03076]
secE (BAPNAU_0099): putative preprotein translocase subunit secE [K03073]
secG (BAPNAU_3286): putative protein-export membrane protein secG [K03075]
secDF (BAPNAU_1084): bifunctional preprotein translocase subunit SecD/SecF Protein [K12257]
yajC (BAPNAU_1078): UPF0092 membrane protein [K03210]
yqjG (BAPNAU_1365): Membrane protein oxaA 2 [K03217]
spoIIIJ (BAPNAU_4000): SpoIIIJ, OxaA-like protein [K03217]
secA3 (BAPNAU_3442): Protein translocase subunit secA [K03070; EC 7.4.2.8]
ffh (BAPNAU_2170): Signal recognition 54 kDa protein [K03106; EC 3.6.5.4]
ftsY (BAPNAU_2173): Signal recognition particle 54 kDa protein 2 SRP54 [K03110]
tatA1 (BAPNAU_0234): tatB-like Sec-independent protein translocase protein [K03116]
tatA3 (BAPNAU_0563): tatA/E-like Sec-independent protein translocase protein [K03116]
tatC1 (BAPNAU_0235): tatC-like Sec-independent protein translocase protein [K03118]
tatC3 (BAPNAU_0564): putative secretion pathway component protein [K03118]
sipT1 (BAPNAU_1442): signal peptidase I [K03100; EC 3.4.21.89]
sipT3 (BAPNAU_2342): signal peptidase I [K03100; EC 3.4.21.89]
sipV (BAPNAU_2726): signal peptidase I [K03100; EC 3.4.21.89]
lspA (BAPNAU_2225): lipoprotein signal peptidase [K03101; EC 3.4.23.36]
sipW (BAPNAU_1287): signal peptidase I [K13280; EC 3.4.21.89]

Name of this pathway: Protein export - Bacillus velezensis NAU-B3
KEGG pathway bamb03060
Class: Genetic Information Processing > Folding, sorting and degradation
